# De Novo Triacylglycerol Biosynthesis TG(16:1(9Z)/22:0/22:4(7Z,10Z,13Z,16Z)) (SMP0065755, PW066765)

Organism: Mus musculus
Category: Metabolic
Propagated by homology from PW022148

## Summary
A triglyceride (TG, triacylglycerol, TAG, or triacylglyceride) is an ester derived from glycerol and three fatty acids. Triglycerides are the main constituents of body fat in humans and other animals, as well as vegetable fat. They are also present in the blood to enable the bidirectional transference of adipose fat and blood glucose from the liver, and are a major component of human skin oils (Wikipedia). De novo biosynthesis of triglycerides is also known as the phosphatidic acid pathway, and it is mainly associated with the liver and adipose tissue. All membrane-localized enzymes are coloured dark green in the image. First, dihydroxyacetone phosphate (or glycerone phosphate) from glycolysis is used by the cytosolic enzyme glycerol-3-phosphate dehydrogenase [NAD(+)] to synthesize sn-glycerol 3-phosphate. Second, the mitochondrial outer membrane enzyme glycerol-3-phosphate acyltransferase esterifies an acyl-group to the sn-1 position of sn-glycerol 3-phosphate to form 1-acyl-sn-glycerol 3-phosphate (lysophosphatidic acid or LPA). The next three steps are localized to the endoplasmic reticulum membrane. The enzyme 1-acyl-sn-glycerol-3-phosphate acyltransferase converts LPA into phosphatidic acid (1,2-diacyl-sn-glycerol 3-phosphate) by esterifying an acyl-group to the sn-2 position of the glycerol backbone. Next, magnesium-dependent phosphatidate phosphatase catalyzes the conversion of phosphatidic acid into diacylglycerol. Last, the enzyme diacylglycerol O-acyltransferase synthesizes triacylglycerol from diacylglycerol and a fatty acyl-CoA.

## Reactions
1. NADH + Dihydroxyacetone phosphate + Hydrogen Ion => NAD + Glycerol 3-phosphate; catalyst: Glycerol-3-phosphate dehydrogenase [NAD(+)], cytoplasmic (Gpd1)
2. Palmitoleyl-CoA + Glycerol 3-phosphate => Coenzyme A + LPA(16:1(9Z)/0:0); catalyst: Glycerol-3-phosphate acyltransferase 1, mitochondrial (Gpam)
3. Transport: LPA(16:1(9Z)/0:0) [Mitochondrial Outer Membrane] => LPA(16:1(9Z)/0:0) [Endoplasmic Reticulum Membrane]
4. LPA(16:1(9Z)/0:0) + Docosanoyl-CoA => Coenzyme A + PA(16:1(9Z)/22:0); catalyst: 1-acyl-sn-glycerol-3-phosphate acyltransferase beta (Agpat2)
5. Water + PA(16:1(9Z)/22:0) => DG(16:1(9Z)/22:0/0:0) + Phosphate; catalyst: Phosphatidate phosphatase LPIN1 (Lpin1)
6. DG(16:1(9Z)/22:0/0:0) + Adrenoyl-CoA => Coenzyme A + TG(16:1(9Z)/22:0/22:4(7Z,10Z,13Z,16Z)); catalyst: Diacylglycerol O-acyltransferase 1 (Dgat1)

## Linked pathways
Glycolysis via Dihydroxyacetone phosphate

## Proteins
Diacylglycerol O-acyltransferase 1 (Dgat1, Q9Z2A7); Glycerol-3-phosphate acyltransferase 1, mitochondrial (Gpam, Q61586); Phosphatidate phosphatase LPIN1 (Lpin1, Q91ZP3); 1-acyl-sn-glycerol-3-phosphate acyltransferase beta (Agpat2, Q8K3K7); Glycerol-3-phosphate dehydrogenase [NAD(+)], cytoplasmic (Gpd1, P13707)

## Metabolites
Adrenoyl-CoA; Coenzyme A; DG(16:1(9Z)/22:0/0:0); Dihydroxyacetone phosphate; Docosanoyl-CoA; Glycerol 3-phosphate; Hydrogen Ion; LPA(16:1(9Z)/0:0); NAD; NADH; PA(16:1(9Z)/22:0); Palmitoleyl-CoA; Phosphate; TG(16:1(9Z)/22:0/22:4(7Z,10Z,13Z,16Z)); Water

## References
PMID 8944226